blankName (saracardoso/Metabolic_Models): Glycosphingolipid biosynthesis-globo series
Organism: Homo sapiens
10 reactions and 13 genes.

1. MAR00806, EC 2.4.1.79
   globotriaosylceramide + UDP-N-acetyl-D-galactosamine -> globoside + H+ + UDP  (lysosome)
   Genes: B3GALNT1 Closed in the default model.

2. MAR00801, EC 2.4.1.228
   LacCer pool + UDP-galactose -> globotriaosylceramide + H+ + UDP  (cytosol)
   Genes: A4GALT

3. MAR00803, EC 3.2.1.22
   globotriaosylceramide + H2O -> galactose + LacCer pool  (cytosol)
   Genes: GLA

4. MAR00805, EC 2.4.1.79
   globotriaosylceramide + UDP-N-acetyl-D-galactosamine -> globoside + H+ + UDP  (cytosol)
   Genes: B3GALNT1 Closed in the default model.

5. MAR00807, EC 3.2.1.52
   globoside + H2O -> globotriaosylceramide + N-acetylgalactosamine  (cytosol)
   Genes: HEXB or HEXD or HEXA

6. MAR00809, EC 2.4.1.-
   globoside + UDP-galactose -> galactosylgloboside + H+ + UDP  (cytosol)
   Genes: B3GALT5

7. MAR00812, EC 2.4.99.4
   CMP-N-acetylneuraminate + galactosylgloboside -> CMP + monosialylgalactosylgloboside  (cytosol)
   Genes: ST3GAL1 or ST3GAL4 or ST3GAL2

8. MAR00814, EC 2.4.99.8
   monosialylgalactosylgloboside + UDP-N-acetyl-D-galactosamine -> H+ + UDP + V3(NeuAc)2-Gb5Cer  (cytosol)
   Genes: ST8SIA1

9. MAR00810, EC 2.4.1.88
   globoside + UDP-N-acetyl-D-galactosamine -> H+ + IV3GalNAca-Gb4Cer + UDP  (cytosol)
   Genes: GBGT1

10. MAR00811, EC 3.2.1.49
   H2O + IV3GalNAca-Gb4Cer -> globoside + N-acetylgalactosamine  (cytosol)
   Genes: NAGA

Genes: A4GALT, GLA, B3GALNT1, HEXB, HEXD, HEXA, B3GALT5, GBGT1, NAGA, ST3GAL1, ST3GAL4, ST3GAL2, ST8SIA1